# Cardiolipin Biosynthesis CL(14:0/15:0/a-17:0/25:0) (SMP0273919)

Organism: Mus musculus
Category: Metabolite Pathway / Metabolic

## Description
Cardiolipin (CL) is an important component of the inner mitochondrial membrane where it constitutes about 20% of the total lipid composition. It is essential for the optimal function of numerous enzymes that are involved in mitochondrial energy metabolism (Wikipedia). Cardiolipin biosynthesis occurs mainly in the mitochondria, but there also exists an alternative synthesis route for CDP-diacylglycerol that takes place in the endoplasmic reticulum. This second route may supplement this pathway. All membrane-localized enzymes are coloured dark green in the image. First, dihydroxyacetone phosphate (or glycerone phosphate) from glycolysis is used by the cytosolic enzyme glycerol-3-phosphate dehydrogenase [NAD(+)] to synthesize sn-glycerol 3-phosphate. Second, the mitochondrial outer membrane enzyme glycerol-3-phosphate acyltransferase esterifies an acyl-group to the sn-1 position of sn-glycerol 3-phosphate to form 1-acyl-sn-glycerol 3-phosphate (lysophosphatidic acid or LPA). Third, the enzyme 1-acyl-sn-glycerol-3-phosphate acyltransferase converts LPA into phosphatidic acid (PA or 1,2-diacyl-sn-glycerol 3-phosphate) by esterifying an acyl-group to the sn-2 position of the glycerol backbone. PA is then transferred to the inner mitochondrial membrane to continue cardiolipin synthesis. Fourth, magnesium-dependent phosphatidate cytidylyltransferase catalyzes the conversion of PA into CDP-diacylglycerol. Fifth, CDP-diacylglycerol--glycerol-3-phosphate 3-phosphatidyltransferase synthesizes phosphatidylglycerophosphate (PGP). Sixth, phosphatidylglycerophosphatase and protein-tyrosine phosphatase dephosphorylates PGP to form phosphatidylglycerol (PG). Last, cardiolipin synthase catalyzes the synthesis of cardiolipin by transferring a phosphatidyl group from a second CDP-diacylglycerol to PG. It requires a divalent metal cation cofactor.

## Proteins
Glycerol-3-phosphate dehydrogenase [NAD(+)], cytoplasmic (Gpd1, P13707); Glycerol-3-phosphate dehydrogenase [NAD(+)], cytoplasmic (Gpd1, Q5DTS5); 1-Acyl-sn-glycerol-3-phosphate acyltransferase epsilon (Agpat5, Q9D1E8); 1-acyl-sn-glycerol-3-phosphate acyltransferase epsilon (Agpat5, Q8CGN6); Phosphatidate cytidylyltransferase 2 (Cds2, Q99L43); Phosphatidate cytidylyltransferase 2 (Cds2, Q6NSU1); CDP-diacylglycerol--glycerol-3-phosphate 3-phosphatidyltransferase, mitochondrial (Pgs1, Q8BHF7); CDP-diacylglycerol--glycerol-3-phosphate 3-phosphatidyltransferase, mitochondrial (Pgs1, Q8R4R7); Phosphatidylglycerophosphatase and protein-tyrosine phosphatase 1 (Ptpmt1, Q66GT5); Phosphatidylglycerophosphatase and protein-tyrosine phosphatase 1 (Ptpmt1, Q9D622); Glycerol-3-phosphate acyltransferase

## Genes in the diagram
Gpam

## Metabolites
CDP-DG(14:0/15:0); Coenzyme A; Cytidine monophosphate; Cytidine triphosphate; Dihydroxyacetone phosphate; Glycerol 3-phosphate; Hydrogen Ion; LysoPA(14:0/0:0); NAD; NADH; PA(14:0/15:0); Pentadecanoyl-CoA; PG(16:0/16:0); PGP(14:0/15:0); Phosphate; Pyrophosphate; Tetradecanoyl-CoA ; Water

## Reactions among these elements
1. Dihydroxyacetone phosphate + NADH => Glycerol 3-phosphate + NAD; enzyme: Glycerol-3-phosphate dehydrogenase [NAD(+)], cytoplasmic (Gpd1)
2. CDP-DG(14:0/15:0) + Glycerol 3-phosphate => PGP(14:0/15:0) + Cytidine monophosphate; enzyme: CDP-diacylglycerol--glycerol-3-phosphate 3-phosphatidyltransferase, mitochondrial
3. Tetradecanoyl-CoA  + Glycerol 3-phosphate => Coenzyme A + LysoPA(14:0/0:0); enzyme: Glycerol-3-phosphate acyltransferase (Gpam), glycerol-3-phosphate acyltransferase
4. LysoPA(14:0/0:0) + Pentadecanoyl-CoA => Coenzyme A + PA(14:0/15:0); enzyme: 1-Acyl-sn-glycerol-3-phosphate acyltransferase epsilon

## References
PMID 3027100, PMID 3755721, PMID 3015943, PMID 1721057, PMID 16682971, PMID 16141072